Cardiolipin Biosynthesis CL(i-13:0/i-24:0/i-18:0/i-14:0) (SMP0060725, PW061675)

Organism: Homo sapiens
Category: Metabolite Pathway / Disease

Steps:
1. NADH + Dihydroxyacetone phosphate + Hydrogen Ion => NAD + Glycerol 3-phosphate; catalysed by Glycerol-3-phosphate dehydrogenase [NAD(+)], cytoplasmic (GPD1)
2. Isotridecanoyl-CoA + Glycerol 3-phosphate => Coenzyme A + LPA(i-13:0/0:0); catalysed by Glycerol-3-phosphate acyltransferase 1, mitochondrial (GPAM)
3. Isotetracosanoyl-CoA + LPA(i-13:0/0:0) => Coenzyme A + PA(i-13:0/i-24:0); catalysed by 1-acyl-sn-glycerol-3-phosphate acyltransferase epsilon (AGPAT5)
4. Cytidine triphosphate + PA(i-13:0/i-24:0) => CDP-DG(i-13:0/i-24:0) + Pyrophosphate; catalysed by Phosphatidate cytidylyltransferase 2 (CDS2); EC 2.7.7.41
5. CDP-DG(i-13:0/i-24:0) + Glycerol 3-phosphate => Cytidine monophosphate + PGP(i-13:0/i-24:0); catalysed by CDP-diacylglycerol--glycerol-3-phosphate 3-phosphatidyltransferase, mitochondrial (PGS1); EC 2.7.8.5
6. Water + PGP(i-13:0/i-24:0) => PG(i-13:0/i-24:0) + Phosphate; catalysed by Phosphatidylglycerophosphatase and protein-tyrosine phosphatase 1 (PTPMT1)
7. CDP-DG(i-18:0/i-14:0) + PG(i-13:0/i-24:0) => Cytidine monophosphate + CL(i-13:0/i-24:0/i-18:0/i-14:0); catalysed by Cardiolipin synthase (CRLS1)

Linked pathways:
Glycolysis via Dihydroxyacetone phosphate

Proteins:
Phosphatidate cytidylyltransferase 2 (CDS2, O95674); Cardiolipin synthase (CRLS1, Q9UJA2); CDP-diacylglycerol--glycerol-3-phosphate 3-phosphatidyltransferase, mitochondrial (PGS1, Q32NB8); Glycerol-3-phosphate acyltransferase 1, mitochondrial (GPAM, Q9HCL2); Glycerol-3-phosphate dehydrogenase [NAD(+)], cytoplasmic (GPD1, P21695); Phosphatidylglycerophosphatase and protein-tyrosine phosphatase 1 (PTPMT1, Q8WUK0); 1-acyl-sn-glycerol-3-phosphate acyltransferase epsilon (AGPAT5, Q9NUQ2)

Metabolites:
CDP-DG(i-13:0/i-24:0); CDP-DG(i-18:0/i-14:0); CL(i-13:0/i-24:0/i-18:0/i-14:0); Coenzyme A; Cytidine monophosphate; Cytidine triphosphate; Dihydroxyacetone phosphate; Glycerol 3-phosphate; Hydrogen Ion; Isotetracosanoyl-CoA; Isotridecanoyl-CoA; LPA(i-13:0/0:0); NAD; NADH; PA(i-13:0/i-24:0); PG(i-13:0/i-24:0); PGP(i-13:0/i-24:0); Phosphate; Pyrophosphate; Water

Description:
Cardiolipin (CL) is an important component of the inner mitochondrial membrane where it constitutes about 20% of the total lipid composition. It is essential for the optimal function of numerous enzymes that are involved in mitochondrial energy metabolism. (Wikipedia) Cardiolipin biosynthesis occurs mainly in the mitochondria, but there also exists an alternative synthesis route for CDP-diacylglycerol that takes place in the endoplasmic reticulum. This second route may supplement this pathway. All membrane-localized enzymes are coloured dark green in the image. First, dihydroxyacetone phosphate (or glycerone phosphate) from glycolysis is used by the cytosolic enzyme glycerol-3-phosphate dehydrogenase [NAD(+)] to synthesize sn-glycerol 3-phosphate. Second, the mitochondrial outer membrane enzyme glycerol-3-phosphate acyltransferase esterifies an acyl-group to the sn-1 position of sn-glycerol 3-phosphate to form 1-acyl-sn-glycerol 3-phosphate (lysophosphatidic acid or LPA). Third, the enzyme 1-acyl-sn-glycerol-3-phosphate acyltransferase converts LPA into phosphatidic acid (PA or 1,2-diacyl-sn-glycerol 3-phosphate) by esterifying an acyl-group to the sn-2 position of the glycerol backbone. PA is then transferred to the inner mitochondrial membrane to continue cardiolipin synthesis. Fourth, magnesium-dependent phosphatidate cytidylyltransferase catalyzes the conversion of PA into CDP-diacylglycerol. Fifth, CDP-diacylglycerol--glycerol-3-phosphate 3-phosphatidyltransferase synthesizes phosphatidylglycerophosphate (PGP). Sixth, phosphatidylglycerophosphatase and protein-tyrosine phosphatase dephosphorylates PGP to form phosphatidylglycerol (PG). Last, cardiolipin synthase catalyzes the synthesis of cardiolipin by transferring a phosphatidyl group from a second CDP-diacylglycerol to PG. It requires a divalent metal cation cofactor. Newly synthesized cardiolipins undergo remodeling, a process carried out by the enzyme tafazzin. A mutated tafazzin gene disrupts this post-synthetic remodeling and causes Barth syndrome (BTHS), an X-linked human disease (PMID: 16973164). BTHS patients seem to lack acyl specificity and consequently, many potential cardiolipin species can exist (PMID: 16226238).

References:
PMID 16678169, PMID 21173190, PMID 22409430, PMID 18238778, PMID 16460752, PMID 24549054, PMID 7772607, PMID 14702039, PMID 17974005